AGORA2 Acinetobacter baumannii Naval 17: Unassigned
Organism: Acinetobacter baumannii Naval 17
5 reactions and 4 genes.

- ATP + proton + Propionate -> Propinol adenylate + Diphosphate in the cytosol. Propanoate:CoA ligase (AMP-forming) irreversible, encoded by ACINNAV7_RS09900.
- Propinol adenylate + Coenzyme A <-> AMP + proton + Propanoyl-CoA in the cytosol. Propinol Adenylate:Coa Ligase (AMP-Forming) Ec:6.2.1.17 Ec:6.2.1.1, encoded by ACINNAV7_RS09900.
- ATP + D-glycerate -> 3-Phospho-D-glycerate + ADP + proton in the cytosol. ATP:(R)-Glycerate 3-Phosphotransferase Ec:2.7.1.31, encoded by ACINNAV7_RS05175.
- Isocitrate + Nicotinamide adenine dinucleotide phosphate <-> oxalatosuccinate(3-) + proton + Nicotinamide adenine dinucleotide phosphate - reduced in the cytosol. Isocitrate:NADP+ Oxidoreductase (Decarboxylating) Ec:1.1.1.42, encoded by ACINNAV7_RS06135 or ACINNAV7_RS06145.
- oxalatosuccinate(3-) + proton -> 2-Oxoglutarate + Carbon dioxide in the cytosol. Oxalosuccinate:NADP+ Oxidoreductase (Decarboxylating) Ec:1.1.1.42, encoded by ACINNAV7_RS06135 or ACINNAV7_RS06145.

Genes: ACINNAV7_RS06135, ACINNAV7_RS06145, ACINNAV7_RS09900, ACINNAV7_RS05175